Phosphatidylcholine Biosynthesis PC(22:5(7Z,10Z,13Z,16Z,19Z)/14:1(9Z)) (SMP0166722, PW168391)

Organism: Rattus norvegicus
Category: Metabolite Pathway / Metabolic
Propagated by homology from PW015812

Reactions among these elements:
1. Ethanolamine + Adenosine triphosphate => O-Phosphoethanolamine + Adenosine diphosphate + Hydrogen Ion; enzyme: Choline/ethanolamine kinase (Chka)
2. Cytidine triphosphate + O-Phosphoethanolamine => Pyrophosphate + CDP-ethanolamine; enzyme: Ethanolamine-phosphate cytidylyltransferase (Pcyt2)
3. CDP-ethanolamine + DG(22:5(7Z,10Z,13Z,16Z,19Z)/14:1(9Z)/0:0) => Cytidine monophosphate + PE(22:5(7Z,10Z,13Z,16Z,19Z)/14:1(9Z)); enzyme: Choline/ethanolaminephosphotransferase
4. S-Adenosylmethionine + PE(22:5(7Z,10Z,13Z,16Z,19Z)/14:1(9Z)) => S-Adenosylhomocysteine + PE-NMe(22:5(7Z,10Z,13Z,16Z,19Z)/14:1(9Z)); enzyme: Phosphatidylethanolamine N-methyltransferase
5. PE-NMe(22:5(7Z,10Z,13Z,16Z,19Z)/14:1(9Z)) + S-Adenosylmethionine => PE-NMe2(22:5(7Z,10Z,13Z,16Z,19Z)/14:1(9Z)) + S-Adenosylhomocysteine; enzyme: Phosphatidylethanolamine N-methyltransferase
6. S-Adenosylmethionine + PE-NMe2(22:5(7Z,10Z,13Z,16Z,19Z)/14:1(9Z)) => S-Adenosylhomocysteine + PC(22:5(7Z,10Z,13Z,16Z,19Z)/14:1(9Z)); enzyme: Phosphatidylethanolamine N-methyltransferase
7. Choline + Adenosine triphosphate => Phosphorylcholine + Adenosine diphosphate; enzyme: Choline/ethanolamine kinase (Chka)
8. Phosphorylcholine + Cytidine triphosphate + Hydrogen Ion => CDP-Choline + Pyrophosphate; enzyme: Choline-phosphate cytidylyltransferase (Pcyt1a)
9. CDP-Choline + DG(22:5(7Z,10Z,13Z,16Z,19Z)/14:1(9Z)/0:0) => Cytidine monophosphate + Hydrogen Ion + PC(22:5(7Z,10Z,13Z,16Z,19Z)/14:1(9Z)); enzyme: Choline/ethanolaminephosphotransferase
10. Phosphorylcholine => CDP-Choline; enzyme: Choline-phosphate cytidylyltransferase A (Pcyt2)
11. PS(22:5(7Z,10Z,13Z,16Z,19Z)/14:1(9Z)) => PE(22:5(7Z,10Z,13Z,16Z,19Z)/14:1(9Z)) + Carbon dioxide; enzyme: Phosphatidylserine decarboxylase

Proteins:
Ethanolamine-phosphate cytidylyltransferase (Pcyt2, Q6AZ30); Ethanolamine-phosphate cytidylyltransferase (Pcyt2, O88637); Phosphatidylethanolamine N-methyltransferase (Pemt, Q08388); Phosphatidylethanolamine N-methyltransferase (Pemt, Q5BK89); Choline-phosphate cytidylyltransferase; Choline/ethanolamine kinase; Choline/EthanolaminePhosphoTransferase

Genes in the diagram:
Pcyt1b, Etnk2, Selenoi, Pisd

Metabolites:
Adenosine diphosphate; Adenosine triphosphate; Carbon dioxide; CDP-Choline; CDP-ethanolamine; Choline; Cytidine monophosphate; Cytidine triphosphate; DG(22:5(7Z,10Z,13Z,16Z,19Z)/14:1(9Z)/0:0); Ethanolamine; Hydrogen Ion; O-Phosphoethanolamine; PC(22:5(7Z,10Z,13Z,16Z,19Z)/14:1(9Z)); PE(22:5(7Z,10Z,13Z,16Z,19Z)/14:1(9Z)); PE-NMe(22:5(7Z,10Z,13Z,16Z,19Z)/14:1(9Z)); PE-NMe2(22:5(7Z,10Z,13Z,16Z,19Z)/14:1(9Z)); Phosphorylcholine; PS(22:5(7Z,10Z,13Z,16Z,19Z)/14:1(9Z)); Pyrophosphate; S-Adenosylhomocysteine; S-Adenosylmethionine

Description:
Phosphatidylcholines (PC) are a class of phospholipids that incorporate a phosphocholine headgroup into a diacylglycerol backbone. They are the most abundant phospholipid in eukaryotic cell membranes and has both structural and signalling roles. In eukaryotes, there exist two phosphatidylcholine biosynthesis pathways: the Kennedy pathway and the methylation pathway. The Kennedy pathway begins with the direct phosphorylation of free choline into phosphocholine followed by conversion into CDP-choline and subsequently phosphatidylcholine. It is the major synthesis route in animals. The methylation pathway involves the 3 successive methylations of phosphatidylethanolamine to form phosphatidylcholine. The first reaction of the Kennedy pathway involves the cytosol-localized enzyme choline/ethanolamine kinase catalyzing the conversion of choline into phosphocholine. Second, choline-phosphate cytidylyltransferase, localized to the endoplasmic reticulum membrane, catalyzes the conversion of phosphocholine to CDP-choline. Last, choline/ethanolaminephosphotransferase catalyzes phosphatidylcholine biosynthesis from CDP-choline. It requires either magnesium or manganese ions as cofactors. A parallel Kennedy pathway forms phosphatidylethanolamine from ethanolamine - the only difference being a different enzyme, ethanolamine-phosphate cytidylyltransferase, catalyzing the second step. Phosphatidylethanolamine is also synthesized from phosphatidylserine in the mitochondrial membrane by phosphatidylserine decarboxylase. Phosphatidylethanolamine funnels into the methylation pathway in which phosphatidylethanolamine N-methyltransferase (PEMT) then catalyzes three sequential N-methylation steps to convert phosphatidylethanolamine to phosphatidylcholine. PEMT uses S-adenosyl-L-methionine as a methyl donor.

References:
PMID 10493918, PMID 15489334, PMID 22673903, PMID 15057822, PMID 15632090